Lactobacillus salivarius cp400 (Tjmoutinho/Lactobacillus): Glutathione metabolism
Organism: Ligilactobacillus salivarius cp400
4 reactions and 5 genes.
The model file names no subsystems; reactions are grouped by the subsystem or pathway that their identifiers have in BiGG, VMH, KEGG or MetaCyc, so a group may be only a fragment of its pathway.

1. L-cysteinylglycine dipeptidase, EC 3.4.11.1, 3.4.11.2, 3.4.11.23
   H2O + Cys-Gly <-> Glycine + L-Cysteine  (cytosol)
   Genes: 1273133_._3_._peg_._1951 or 1273133_._3_._peg_._713

2. L-Glutamate:L-cysteine gamma-ligase (ADP-forming), EC 6.3.2.2
   ATP + L-Glutamate + L-Cysteine -> ADP + Phosphate + H+ + gamma-Glutamylcysteine  (cytosol)
   Genes: 1273133_._3_._peg_._22

3. glutathione gamma-glutamylaminopeptidase, EC 2.3.2.2, 3.4.19.13
   L-Glutamate + Cys-Gly -> H2O + GSH  (cytosol)

4. Thiosulfate:thiol sulfurtransferase, EC 2.8.1.3
   2 GSH + H2S2O3 <-> H+ + Sulfite + Oxidized glutathione + H2S  (cytosol)
   Genes: 1273133_._3_._peg_._1743 or 1273133_._3_._peg_._584